AGORA2 Escherichia coli p0305293 2: Lipopolysaccharide biosynthesis
Organism: Escherichia coli p0305293 2
30 reactions and 22 genes.

reaction | equation | compartment | EC | gene rule | PMID
KDOPSr: 3-deoxy-D-manno-octulosonic-acid 8-phosphate synthease, reversible | D-Arabinose 5-phosphate + H2O + Phosphoenolpyruvate <-> 3-Deoxy-D-manno-octulosonate 8-phosphate + phosphate | cytosol | 2.5.1.55 | ECP03052932_RS08600 | -
KDOPP: 3-deoxy-manno-octulosonate-8-phosphatase | H2O + 3-Deoxy-D-manno-octulosonate 8-phosphate -> 3-Deoxy-D-manno-2-octulosonate + phosphate | cytosol | 3.1.3.45 | ECP03052932_RS19625 | -
KDOCT2: 3-deoxy-manno-octulosonate cytidylyltransferase | CTP + 3-Deoxy-D-manno-2-octulosonate -> CMP-3-deoxy-D-manno-octulosonate + Diphosphate | cytosol | 2.7.7.38 | ECP03052932_RS06740 | -
CDOSKT: 3-deoxy-D-manno-octulosonic acid transferase | CMP-3-deoxy-D-manno-octulosonate + KDO-lipid IV(A) <-> CMP + H+ + KDO(2)-lipid IV(A) | cytosol | 2.4.99.13 | - | -
EDTXS1: Endotoxin Synthesis (lauroyl transferase) | Dodecanoyl-ACP (n-C12:0ACP) + KDO(2)-lipid IV(A) -> acyl carrier protein + KDO(2)-lipid IV(A) with laurate | cytosol | 2.3.1.- | ECP03052932_RS14770 or ECP03052932_RS12315 or ECP03052932_RS07460 | -
EDTXS2: Endotoxin Synthesis (myristoyl transferase) | KDO(2)-lipid IV(A) with laurate + Myristoyl-ACP (n-C14:0ACP) -> acyl carrier protein + KDO(2)-lipid (A) | cytosol | 2.3.1.- | - | -
HEPT1: heptosyltransferase I (LPS core synthesis) | ADP-L-glycero-D-manno-heptose + KDO(2)-lipid (A) -> ADP + H+ + heptosyl-kdo2-lipidA | cytosol | 2.4.1.- | ECP03052932_RS21460 | -
HEPT2: heptosyltransferase II (LPS core synthesis) | ADP-L-glycero-D-manno-heptose + heptosyl-kdo2-lipidA -> ADP + H+ + heptosyl-heptosyl-kdo2-lipidA | cytosol | 2.4.1.- | ECP03052932_RS21455 | -
HEPK1: LPS heptose kinase I (LPS core synthesis) | ATP + heptosyl-heptosyl-kdo2-lipidA -> ADP + H+ + phospho-heptosyl-heptosyl-kdo2-lipidA | cytosol | 2.7.1.166 | ECP03052932_RS21490 | -
HEPT3: heptosyltransferase III (LPS core synthesis) | ADP-L-glycero-D-manno-heptose + phospho-heptosyl-heptosyl-kdo2-lipidA -> ADP + H+ + heptosyl-phospho-heptosyl-heptosyl-kdo2-lipidA | cytosol | 2.4.1.- | ECP03052932_RS21500 | -
HEPK2: LPS heptose kinase II (LPS core synthesis) | ATP + heptosyl-phospho-heptosyl-heptosyl-kdo2-lipidA -> ADP + H+ + phospho-heptosyl-phospho-heptosyl-heptosyl-kdo2-lipidA | cytosol | 2.7.1.167 | ECP03052932_RS21480 | -
MOAT3C: 3-deoxy-D-manno-octulosonic acid transferase III (LPS core biosynthesis) | CMP-3-deoxy-D-manno-octulosonate + phospho-heptosyl-phospho-heptosyl-heptosyl-kdo2-lipidA -> CMP + H+ + kdo-phospho-heptosyl-phospho-heptosyl-heptosyl-kdo2-lipidA | cytosol | 2.4.99.12 | - | -
RHAT1: rhamnosyltransferase I (LPS core biosynthesis) | dTDP-L-rhamnose + kdo-phospho-heptosyl-phospho-heptosyl-heptosyl-kdo2-lipidA -> dTDP + H+ + inner core oligosaccharide lipid A (E coli) | cytosol | 2.4.1.- | - | -
GLCTR1: glucosyltransferase I (LPS core synthesis) | inner core oligosaccharide lipid A (E coli) + UDPglucose -> glucosyl-inner core oligosaccharide lipid A + H+ + UDP | cytosol | 2.4.1.- | ECP03052932_RS21495 | -
GALT1: galactosyltransferase I (LPS core synthesis) | glucosyl-inner core oligosaccharide lipid A + UDPglucose -> galactosyl-glucosyl-inner core oligosaccharide lipid A + H+ + UDP | cytosol | 2.4.1.- | - | -
GLCTR2: glucosyltransferase II (LPS core synthesis) | galactosyl-glucosyl-inner core oligosaccharide lipid A + UDPglucose -> glucosyl-galactosyl-glucosyl-inner core oligosaccharide lipid A + H+ + UDP | cytosol | 2.4.1.- | ECP03052932_RS21485 | -
GLCTR3: glucosyltransferase III (LPS core synthesis) | glucosyl-galactosyl-glucosyl-inner core oligosaccharide lipid A + UDPglucose -> glucosyl-glucosyl-galactosyl-glucosyl-inner core oligosaccharide lipid A + H+ + UDP | cytosol | 2.4.1.- | - | -
HEPT4: heptosyltransferase IV (LPS core synthesis) | ADP-L-glycero-D-manno-heptose + glucosyl-glucosyl-galactosyl-glucosyl-inner core oligosaccharide lipid A -> ADP + core oligosaccharide lipid A + H+ | cytosol | 2.4.1.56 | ECP03052932_RS21470 | -
MOAT: 3-deoxy-D-manno-octulosonic acid transferase | CMP-3-deoxy-D-manno-octulosonate + 2,3,23-Tetrakis(beta-hydroxymyristoyl)-D-glucosaminyl-1,6-beta-D-glucosamine 1,4-bisphosphate -> CMP + H+ + KDO-lipid IV(A) | cytosol | 2.4.99.12 | - | -
S7PIr: sedoheptulose 7-phosphate isomerase (reversible) | Sedoheptulose 7-phosphate <-> D-Glycero-D-manno-heptose 7-phosphate | cytosol | 5.3.1.- | - | -
GMHEPK: D-glycero-D-manno-heptose 7-phosphate kinase | ATP + D-Glycero-D-manno-heptose 7-phosphate -> ADP + D-Glycero-D-manno-heptose 1,7-bisphosphate + H+ | cytosol | 2.7.1.167, 2.7.7.70 | - | -
GMHEPPA: D-glycero-D-manno-heptose 1,7-bisphosphate phosphatase | D-Glycero-D-manno-heptose 1,7-bisphosphate + H2O -> D-Glycero-D-manno-heptose 1-phosphate + phosphate | cytosol | 3.1.3.82, 3.1.3.83 | ECP03052932_RS02775 | -
GMHEPAT: D-glycero-D-manno-hepose 1-phosphate adenyltransferase | ATP + D-Glycero-D-manno-heptose 1-phosphate + H+ -> ADP-D-glycero-D-manno-heptose + Diphosphate | cytosol | 2.7.1.167, 2.7.7.70 | - | -
AGMHE: ADP-D-glycero-D-manno-heptose epimerase | ADP-D-glycero-D-manno-heptose -> ADP-L-glycero-D-manno-heptose | cytosol | 5.1.3.20 | ECP03052932_RS21450 | -
TDPDRRr: dTDP-4-dehydrorhamnose reductase, reversible | dTDP-4-dehydro-6-deoxy-L-mannose(2-) + H+ + NADPH <-> dTDP-L-rhamnose + NADP+ | cytosol | 1.1.1.133 | ECP03052932_RS13125 | -
UHGADA: UDP-3-O-acetylglucosamine deacetylase | H2O + UDP-3-O-(3-hydroxytetradecanoyl)-N-acetylglucosamine -> Acetate + UDP-3-O-(3-hydroxytetradecanoyl)-D-glucosamine | cytosol | 3.5.1.108 | ECP03052932_RS02255 | -
U23GAAT: UDP-3-O-(3-hydroxymyristoyl)glucosamine acyltransferase | (R)-3-Hydroxytetradecanoyl-[acyl-carrier protein] + UDP-3-O-(3-hydroxytetradecanoyl)-D-glucosamine -> acyl carrier protein + H+ + UDP-2,3-bis(3-hydroxytetradecanoyl)glucosamine | cytosol | 2.3.1.191 | ECP03052932_RS02665 | -
LPADSS: Lipid A disaccaride synthase | 2,3-Bis(3-hydroxytetradecanoyl)-beta-D-glucosaminyl 1-phosphate + UDP-2,3-bis(3-hydroxytetradecanoyl)glucosamine -> H+ + Lipid A Disaccharide + UDP | cytosol | 2.4.1.182 | ECP03052932_RS02680 | -
TDSK: Tetraacyldisaccharide 4kinase | ATP + Lipid A Disaccharide -> ADP + H+ + 2,3,23-Tetrakis(beta-hydroxymyristoyl)-D-glucosaminyl-1,6-beta-D-glucosamine 1,4-bisphosphate | cytosol | 2.7.1.130 | ECP03052932_RS06725 | -
USHD: UDP-sugar hydrolase | H2O + UDP-2,3-bis(3-hydroxytetradecanoyl)glucosamine -> 2 H+ + 2,3-Bis(3-hydroxytetradecanoyl)-beta-D-glucosaminyl 1-phosphate + UMP | cytosol | 3.6.1.45 | ECP03052932_RS04365 | -

Genes: ECP03052932_RS21450, ECP03052932_RS14770, ECP03052932_RS12315, ECP03052932_RS07460, ECP03052932_RS21495, ECP03052932_RS21485, ECP03052932_RS02775, ECP03052932_RS21490, ECP03052932_RS21480, ECP03052932_RS21460, ECP03052932_RS21455, ECP03052932_RS21500, ECP03052932_RS21470, ECP03052932_RS06740, ECP03052932_RS19625, ECP03052932_RS08600, ECP03052932_RS02680, ECP03052932_RS13125, ECP03052932_RS06725, ECP03052932_RS02665, ECP03052932_RS02255, ECP03052932_RS04365